Glutamate Metabolism in an organism or community that the file does not name
Subsystem of iEco1053_core (laurashub/BMI206IndividualProject), a genome-scale metabolic model of an organism or community that the file does not name. It holds 4 reactions and 7 genes.

- L-Glutamine + H2O -> L-Glutamate + Ammonium in the cytosol. glutaminase (EC 3.5.1.2), encoded by (ABE178f) or (ABE698) or (ABE13de).
- L-Glutamate + H+ -> 4-Aminobutanoate + CO2 in the cytosol. Glutamate Decarboxylase (EC 4.1.1.15), encoded by (ABE2ce2) or (ABE1370).
- L-Glutamate + H2O + Nicotinamide adenine dinucleotide phosphate <-> 2-Oxoglutarate + H+ + Nicotinamide adenine dinucleotide phosphate - reduced + Ammonium in the cytosol. glutamate dehydrogenase (NADP) (EC 1.4.1.4), encoded by ABE16e9.
- L-Glutamine + H2O -> L-Glutamate + Ammonium in the periplasm. glutaminase (EC 3.5.1.2), encoded by ABE25e4.

Genes: ABE2ce2, ABE1370, ABE16e9, ABE178f, ABE698, ABE13de, ABE25e4